One subsystem of The Consensus Genome-Scale Metabolic Model of Yeast (hongzhonglu/digital_cell_course), a genome-scale metabolic model of Saccharomyces cerevisiae S288C: 26 reactions and 13 genes.

1. acyl-CoA:sterol acyltransferase (oleoyl-CoA:episterol), ER membrane, EC 2.3.1.26
   oleoyl-CoA + episterol <=> CoA + episteryl oleate  (endoplasmic reticulum membrane)
   Genes: ARE1 [YCR048W]
   Evidence: PMID 10672016

2. acyl-CoA:sterol acyltransferase (oleoyl-CoA:ergosterol), ER membrane, EC 2.3.1.26
   oleoyl-CoA + ergosterol => CoA + ergosteryl oleate  (endoplasmic reticulum membrane)
   Genes: ARE1 [YCR048W] or ARE2 [YNR019W]
   Evidence: PMID 10672016
   MetaNetX MNXR119161
   Note: rxnDirection curated (PR #227)

3. acyl-CoA:sterol acyltransferase (oleoyl-CoA:fecosterol), ER membrane, EC 2.3.1.26
   oleoyl-CoA + fecosterol <=> CoA + fecosteryl oleate  (endoplasmic reticulum membrane)
   Genes: ARE1 [YCR048W]
   Evidence: PMID 10672016

4. acyl-CoA:sterol acyltransferase (oleoyl-CoA:lanosterol), ER membrane, EC 2.3.1.26
   oleoyl-CoA + lanosterol => CoA + lanosteryl oleate  (endoplasmic reticulum membrane)
   Genes: ARE1 [YCR048W]
   Evidence: PMID 10672016
   MetaNetX MNXR119159
   Note: rxnDirection curated (PR #227)

5. acyl-CoA:sterol acyltransferase (oleoyl-CoA:zymosterol), ER membrane, EC 2.3.1.26
   oleoyl-CoA + zymosterol <=> CoA + zymosteryl oleate  (endoplasmic reticulum membrane)
   Genes: ARE1 [YCR048W]
   Evidence: PMID 10672016

6. acyl-CoA:sterol acyltransferase (palmitoleoyl-CoA:episterol), ER membrane, EC 2.3.1.26
   palmitoleoyl-CoA(4-) + episterol <=> CoA + episteryl palmitoleate  (endoplasmic reticulum membrane)
   Genes: ARE1 [YCR048W]
   Evidence: PMID 10672016

7. acyl-CoA:sterol acyltransferase (palmitoleoyl-CoA:ergosterol), ER membrane, EC 2.3.1.26
   palmitoleoyl-CoA(4-) + ergosterol <=> CoA + ergosteryl palmitoleate  (endoplasmic reticulum membrane)
   Genes: ARE1 [YCR048W] or ARE2 [YNR019W]
   Evidence: PMID 10672016

8. acyl-CoA:sterol acyltransferase (palmitoleoyl-CoA:fecosterol), ER membrane, EC 2.3.1.26
   palmitoleoyl-CoA(4-) + fecosterol <=> CoA + fecosteryl palmitoleate  (endoplasmic reticulum membrane)
   Genes: ARE1 [YCR048W]
   Evidence: PMID 10672016

9. acyl-CoA:sterol acyltransferase (palmitoleoyl-CoA:lanosterol), ER membrane, EC 2.3.1.26
   palmitoleoyl-CoA(4-) + lanosterol <=> CoA + lanosteryl palmitoleate  (endoplasmic reticulum membrane)
   Genes: ARE1 [YCR048W]
   Evidence: PMID 10672016

10. acyl-CoA:sterol acyltransferase (palmitoleoyl-CoA:zymosterol), ER membrane, EC 2.3.1.26
   palmitoleoyl-CoA(4-) + zymosterol <=> CoA + zymosteryl palmitoleate  (endoplasmic reticulum membrane)
   Genes: ARE1 [YCR048W]
   Evidence: PMID 10672016

11. C-5 sterol desaturase, EC 1.14.19.20
   episterol + H+ + NADPH + oxygen => ergosta-5,7,24(28)-trien-3beta-ol + 2 H2O + NADP(+)  (cytoplasm)
   Genes: ERG3 [YLR056W]
   MetaNetX MNXR126641

12. C-3 sterol dehydrogenase, EC 1.1.1.170
   NADP(+) + zymosterol intermediate 1c => CO2 + NADPH + zymosterol intermediate 2  (cytoplasm)
   Genes: ERG26 [YGL001C]
   Evidence: PMID 22194828
   Note: model.S(601,210) curated (PR #222)

13. C-3 sterol keto reductase (zymosterol), EC 1.1.1.270
   H+ + NADPH + zymosterol intermediate 2 => NADP(+) + zymosterol  (cytoplasm)
   Genes: ERG27 [YLR100W]
   MetaNetX MNXR123719

14. cholestenol delta-isomerase, lumped reaction
   oxygen + S-adenosyl-L-methionine + zymosterol => ergosta-5,7,22,24(28)-tetraen-3beta-ol + H+ + 2 H2O + S-adenosyl-L-homocysteine  (cytoplasm)
   MetaNetX MNXR96688

15. C-s24 sterol reductase, EC 1.3.1.71
   ergosta-5,7,22,24(28)-tetraen-3beta-ol + H+ + NADPH => ergosterol + NADP(+)  (endoplasmic reticulum)
   Genes: ERG4 [YGL012W]
   KEGG R05641; MetaNetX MNXR96407

16. lanosterol synthase, EC 5.4.99.7
   (S)-2,3-epoxysqualene => lanosterol  (cytoplasm)
   Genes: ERG7 [YHR072W]
   KEGG R03199; MetaNetX MNXR101117

17. cytochrome P450 lanosterol 14-alpha-demethylase (NADP), EC 1.14.13.70, 1.6.2.4
   2 H+ + lanosterol + 3 NADPH + 3 oxygen => 4,4-dimethyl-5alpha-cholesta-8,14,24-trien-3beta-ol + formate + 4 H2O + 3 NADP(+)  (cytoplasm)
   Genes: ERG11 [YHR007C] and NCP1 [YHR042W]
   Evidence: PMID 10622712
   KEGG R05640; MetaNetX MNXR109729

18. C-14 sterol reductase, EC 1.3.1.70
   4,4-dimethyl-5alpha-cholesta-8,14,24-trien-3beta-ol + H+ + NADPH => 14-demethyllanosterol + NADP(+)  (cytoplasm)
   Genes: ERG24 [YNL280C]
   KEGG R05639; MetaNetX MNXR109728

19. C-4 sterol methyl oxidase (4,4-dimethylzymosterol), EC 1.14.13.72
   14-demethyllanosterol [cytoplasm] + 5 H+ [cytoplasm] + 3 oxygen [cytoplasm] + 6 Ferrocytochrome b5 [endoplasmic reticulum membrane] => 4beta-methylzymosterol-4alpha-carboxylic acid [cytoplasm] + 4 H2O [cytoplasm] + 6 Ferricytochrome b5 [endoplasmic reticulum membrane]
   Genes: ERG25 [YGR060W]
   KEGG R07509; MetaNetX MNXR111130
   Note: model.S(601,217) curated (PR #222)

20. C-3 sterol dehydrogenase (4-methylzymosterol), EC 1.1.1.170
   4beta-methylzymosterol-4alpha-carboxylic acid + NAD => 3-dehydro-4-methylzymosterol + CO2 + NADH  (cytoplasm)
   Genes: ERG26 [YGL001C]
   MetaNetX MNXR128630
   Note: model.S(601,211) curated (PR #222)

21. C-3 sterol keto reductase (4-methylzymosterol), EC 1.1.1.270
   3-dehydro-4-methylzymosterol + H+ + NADPH => 4alpha-methylzymosterol + NADP(+)  (cytoplasm)
   Genes: ERG27 [YLR100W]
   KEGG R07495; MetaNetX MNXR111123

22. C-4 methyl sterol oxidase, EC 1.14.13.72
   4alpha-methylzymosterol + H+ + NADPH + oxygen => H2O + NADP(+) + zymosterol intermediate 1a  (cytoplasm)
   Genes: ERG25 [YGR060W]
   MetaNetX MNXR128521

23. C-4 methyl sterol oxidase, EC 1.14.13.72
   H+ + NADPH + oxygen + zymosterol intermediate 1a => 2 H2O + NADP(+) + zymosterol intermediate 1b  (cytoplasm)
   Genes: ERG25 [YGR060W]
   MetaNetX MNXR128522

24. C-4 methyl sterol oxidase, EC 1.14.13.72
   NADPH + oxygen + zymosterol intermediate 1b => H2O + NADP(+) + zymosterol intermediate 1c  (cytoplasm)
   Genes: ERG25 [YGR060W]
   Evidence: PMID 22194828
   Note: model.S(601,216) curated (PR #222)

25. squalene epoxidase (NADP), EC 1.14.14.17
   H+ + NADPH + oxygen + squalene => (S)-2,3-epoxysqualene + H2O + NADP(+)  (endoplasmic reticulum)
   Genes: ERG1 [YGR175C]
   Evidence: PMID 10622712
   KEGG R02874; MetaNetX MNXR104447

26. squalene synthase, EC 2.5.1.21
   2 farnesyl diphosphate + H+ + NADPH => 2 diphosphate + NADP(+) + squalene  (cytoplasm)
   Genes: ERG9 [YHR190W]
   KEGG R06223; MetaNetX MNXR104529

Genes: ARE1, ARE2, ERG24, ERG26, ERG27, ERG25, ERG3, ERG4, ERG11, NCP1, ERG7, ERG1, ERG9

Subsystem: Steroid biosynthesis